Glycine and Serine Metabolism in Staphylococcus aureus subsp. aureus N315
Subsystem of Becker2005 - Genome-scale metabolic network of Staphylococcus aureus (iSB619) (openCONTRABASS/CONTRABASS), a genome-scale metabolic model of Staphylococcus aureus subsp. aureus N315. It holds 4 reactions and 2 genes.
The model file names no subsystems; reactions are grouped by the subsystem or pathway that their identifiers have in BiGG, VMH, KEGG or MetaCyc, so a group may be only a fragment of its pathway.

reaction | equation | compartment | EC | gene rule | PMID
glycine C-acetyltransferase | Acetyl-CoA + Glycine <=> L-2-Amino-3-oxobutanoate + Coenzyme A | cytosol | 2.3.1.29, 2.3.1.37 | SA0508 | -
phosphoglycerate dehydrogenase | 3-Phospho-D-glycerate + Nicotinamide adenine dinucleotide => 3-Phosphohydroxypyruvate + H+ + Nicotinamide adenine dinucleotide - reduced | cytosol | 1.1.1.95 | SA1545 | -
phosphoserine transaminase | 3-Phosphohydroxypyruvate + L-Glutamate => 2-Oxoglutarate + O-Phospho-L-serine | cytosol | 2.6.1.52 | - | -
phosphoserine phosphatase (L-serine) | H2O + O-Phospho-L-serine => Phosphate + L-Serine | cytosol | 3.1.3.3 | - | -